Transport in Campylobacter jejuni subsp. jejuni 00-2544
Subsystem of 1383068.3 (emmamglass/PATHGENN), a genome-scale metabolic model of Campylobacter jejuni subsp. jejuni 00-2544. It holds 46 reactions.
The model file names no subsystems; reactions are grouped by the subsystem or pathway that their identifiers have in BiGG, VMH, KEGG or MetaCyc, so a group may be only a fragment of its pathway.

1. Cotransport of L-methionine and H+
   2 L-Methionine [extracellular] + 2 H+ [extracellular] <-> 2 L-Methionine [cytosol] + 2 H+ [cytosol]

2. Atp Phosphohydrolase (Mg2+-Importing), EC 3.6.3.2, 7.2.2.m
   H2O [extracellular] + Mg [extracellular] + ATP [cytosol] -> Mg [cytosol] + ADP [cytosol] + Phosphate [cytosol] + H+ [cytosol]

3. Light_rxn_1
   2 NADPH [cytosol] + O2 [cytosol] + 14 H+ [cytosol] -> 2 H2O [extracellular] + 2 NADP [cytosol] + 12 H+ [extracellular]

4. guanosine transport via diffusion (extracellular to periplasm)
   Guanosine [extracellular] <-> Guanosine [cytosol]

5. Vitamin B6 Transport (Plasma Membrane)
   Pyridoxol [extracellular] <-> Pyridoxol [cytosol]

6. Fructose transport via PEP:Pyr PTS (f6p generating) (periplasm)
   D-Fructose [extracellular] + Phosphoenolpyruvate [cytosol] -> Pyruvate [cytosol] + D-fructose-6-phosphate [cytosol]

7. Oxaloacetate Decarboxylase (na pump)
   Oxaloacetate [extracellular] + H+ [extracellular] + 2 Na+ [extracellular] <-> CO2 [cytosol] + Pyruvate [cytosol] + 2 Na+ [cytosol]

8. TRANS-RXN-227.cm
   Citrulline [extracellular] <-> Citrulline [cytosol]

9. Nitrogen exchange, diffusion
   N2 [extracellular] <-> N2 [cytosol]

10. sulfate transport exchange via proton symport
   Sulfite [extracellular] + H+ [extracellular] <-> H+ [cytosol] + Sulfite [cytosol]

11. Cotransport of L-phenylalanine and H+
   2 L-Phenylalanine [extracellular] + 2 H+ [extracellular] <-> 2 L-Phenylalanine [cytosol] + 2 H+ [cytosol]

12. Nonpolar-Amino-Acid-Transporting Atpase, EC 3.6.3.22
   L-Tryptophan [extracellular] + H2O [extracellular] + ATP [cytosol] -> ADP [cytosol] + Phosphate [cytosol] + L-Tryptophan [cytosol] + H+ [cytosol]

13. ATP phosphohydrolase (polar-amino-acid-importing), EC 3.6.3.21
   H2O [extracellular] + ATP [cytosol] + L-Tyrosine [extracellular] -> ADP [cytosol] + Phosphate [cytosol] + H+ [cytosol] + L-Tyrosine [cytosol]

14. Sulfite Reductase (methylmenaquinone)
   3 methymenaquinol 7 [extracellular] + Sulfite [extracellular] <-> 3 methylmenaquinone 7 [cytosol] + 3 H2O [cytosol] + H2S [cytosol]

15. Tetrathionate Reductase
   Tetrathionate [extracellular] + methymenaquinol 7 [extracellular] <-> 2 H2S2O3 [cytosol] + methylmenaquinone 7 [cytosol]

16. Cotransport of L-leucine and H+
   2 L-Leucine [extracellular] + 2 H+ [extracellular] <-> 2 H+ [cytosol] + 2 L-Leucine [cytosol]

17. Abc-Type Manganese Permease Complex, EC 3.6.3.35, 3.A.1.15.-, 7.2.2.c
   Mn2+ [extracellular] + H2O [extracellular] + ATP [cytosol] <-> Mn2+ [cytosol] + ADP [cytosol] + Phosphate [cytosol] + H+ [cytosol]

18. Chloride/Proton Antiport
   2 Cl- [extracellular] + H+ [extracellular] <-> H+ [cytosol] + 2 Cl- [cytosol]

19. calcium transport via ABC system, EC 3.6.3.-
   H2O [extracellular] + ATP [cytosol] + Ca2+ [extracellular] <-> ADP [cytosol] + Phosphate [cytosol] + Ca2+ [cytosol] + H+ [cytosol]

20. Light_rxn_2
   3 Phosphate [extracellular] + 3 ADP [cytosol] + 14 H+ [extracellular] <-> 3 H2O [cytosol] + 3 ATP [cytosol] + 11 H+ [cytosol]

21. L-asparagine transport via ABC system (periplasm), EC 3.6.3.21
   H2O [extracellular] + ATP [cytosol] + L-Asparagine [extracellular] -> ADP [cytosol] + Phosphate [cytosol] + H+ [cytosol] + L-Asparagine [cytosol]

22. Cotransport of L-alanine and H+
   2 L-Alanine [extracellular] + 2 H+ [extracellular] <-> 2 L-Alanine [cytosol] + 2 H+ [cytosol]

23. Nicotinamide Transport
   Nicotinamide [extracellular] <-> Nicotinamide [cytosol]

24. Rxnbwi-115367.Ce
   Co2+ [extracellular] + H2O [extracellular] + ATP [cytosol] <-> ADP [cytosol] + Phosphate [cytosol] + H+ [cytosol] + Co2+ [cytosol]

25. Folate Transport (Plasma Membrane)
   Folate [extracellular] <-> Folate [cytosol]

26. thiamine transport via ABC system (periplasm), EC 7.6.2.p
   H2O [extracellular] + ATP [cytosol] + Thiamin [extracellular] -> ADP [cytosol] + Phosphate [cytosol] + H+ [cytosol] + Thiamin [cytosol]

27. Nonpolar-Amino-Acid-Transporting Atpase, EC 3.6.3.22
   L-Valine [extracellular] + H2O [extracellular] + ATP [cytosol] -> ADP [cytosol] + Phosphate [cytosol] + H+ [cytosol] + L-Valine [cytosol]

28. Phosphate-Transporting Atpase, EC 3.6.3.27, 3.A.1.7.-, 7.3.2.1
   H2O [extracellular] + Phosphate [extracellular] + ATP [cytosol] -> ADP [cytosol] + 2 Phosphate [cytosol] + H+ [cytosol]

29. deoxyuridine transport via diffusion (extracellular to periplasm)
   Deoxyuridine [extracellular] <-> Deoxyuridine [cytosol]

30. Cotransport of L-histidine and H+
   2 H+ [extracellular] + 2 L-Histidine [extracellular] <-> 2 H+ [cytosol] + 2 L-Histidine [cytosol]

31. deoxyadenosine transport via diffusion (extracellular to periplasm)
   Deoxyadenosine [extracellular] <-> Deoxyadenosine [cytosol]

32. JM_Cre_733
   Oxaloacetate [extracellular] + H+ [extracellular] + Citrate [extracellular] <-> Oxaloacetate [cytosol] + H+ [cytosol] + Citrate [cytosol]

33. Cotransport of L-cysteine and H+
   2 H+ [extracellular] + 2 L-Cysteine [extracellular] <-> 2 H+ [cytosol] + 2 L-Cysteine [cytosol]

34. Pantothenate transport via diffusion (extracellular to periplasm)
   PAN [extracellular] <-> PAN [cytosol]

35. Biotin ABC transporter
   BIOT [extracellular] + H2O [extracellular] + ATP [cytosol] -> ADP [cytosol] + Phosphate [cytosol] + H+ [cytosol] + BIOT [cytosol]

36. Nonpolar-Amino-Acid-Transporting Atpase, EC 3.6.3.22
   L-Proline [extracellular] + H2O [extracellular] + ATP [cytosol] -> ADP [cytosol] + Phosphate [cytosol] + H+ [cytosol] + L-Proline [cytosol]

37. Riboflavin permease
   Riboflavin [extracellular] <-> Riboflavin [cytosol]

38. adenosine transport via diffusion (extracellular to periplasm)
   Adenosine [extracellular] <-> Adenosine [cytosol]

39. aspartate-glutamate peroxisomal shuttle
   L-Glutamate [extracellular] + L-Aspartate [extracellular] <-> L-Glutamate [cytosol] + L-Aspartate [cytosol]

40. L-Lysine Transport Out Via Proton Antiport Reversible
   L-Lysine [extracellular] + H+ [extracellular] <-> L-Lysine [cytosol] + H+ [cytosol]

41. Cotransport of L-glycine and H+
   2 Glycine [extracellular] + 2 H+ [extracellular] <-> 2 Glycine [cytosol] + 2 H+ [cytosol]

42. Trans-Rxnbwi-115637.Ce.Maizeexp.Thr_Thr
   H+ [extracellular] + L-Threonine [extracellular] <-> H+ [cytosol] + L-Threonine [cytosol]

43. Cotransport of L-serine and H+
   2 L-Serine [extracellular] + 2 H+ [extracellular] <-> 2 L-Serine [cytosol] + 2 H+ [cytosol]

44. sodium independent glutamine/arginine exchange
   L-Arginine [extracellular] + L-Glutamine [extracellular] <-> L-Arginine [cytosol] + L-Glutamine [cytosol]

45. D-Glucose Transport Via Pep:Pyr Pts
   D-Glucose [extracellular] + Phosphoenolpyruvate [cytosol] -> Pyruvate [cytosol] + D-glucose-6-phosphate [cytosol]

46. Trans-Rxnbwi-115637.Ce.Maizeexp.Ile_Ile
   H+ [extracellular] + L-Isoleucine [extracellular] <-> H+ [cytosol] + L-Isoleucine [cytosol]